One subsystem of Path2Models BMID000000142818, a genome-scale metabolic model of Chlamydia trachomatis serovar G (strain G/9768): 1 reaction and 1 gene.
The model assigns no subsystems; reactions are grouped by the KEGG pathway of their KEGG reaction, so a group may be only a fragment of its pathway. Arrows are two-way because the pipeline did not curate directions.

1. delta2-isopentenyl-diphosphate:tRNA isopentenyltransferase, EC 2.5.1.75, 2.5.1.8
   Dimethylallyl diphosphate + polynucleotide <-> diphosphate(3-) + tRNA containing 6-isopentenyladenosine  (intracellular)
   Genes: G9768_04060
   KEGG R01122

Subsystem: Zeatin biosynthesis